bin33.mdl (vicru93/Community-scale-metabolic-modelling-in-AD): Glycerolipid metabolism
Organism: an organism or community that the file does not name
4 reactions and 10 genes.
The model file names no subsystems; reactions are grouped by the subsystem or pathway that their identifiers have in BiGG, VMH, KEGG or MetaCyc, so a group may be only a fragment of its pathway.

1. glycerol:NAD+ 2-oxidoreductase (rxn00762_c0), EC 1.1.1.6
   NAD + Glycerol <-> NADH + H+ + Glycerone  (cytosol)
   Genes: bin33.fa_assembly.RAST.CDS.740 and bin33.fa_assembly.RAST.CDS.740_mRNA

2. ATP:glycerol 3-phosphotransferase (rxn00615_c0), EC 2.7.1.30
   ATP + Glycerol -> ADP + H+ + Glycerol-3-phosphate  (cytosol)
   Genes: bin33.fa_assembly.RAST.CDS.1568_mRNA and bin33.fa_assembly.RAST.CDS.1568

3. Glycerol:NAD+ oxidoreductase (rxn00763_c0), EC 1.1.1.-, 1.1.1.21, 1.1.1.1, 1.1.1.72
   NAD + Glycerol <-> NADH + H+ + D-Glyceraldehyde  (cytosol)
   Genes: bin33.fa_assembly.RAST.CDS.1066 and bin33.fa_assembly.RAST.CDS.734 and bin33.fa_assembly.RAST.CDS.1066_mRNA and bin33.fa_assembly.RAST.CDS.734_mRNA

4. D-Glyceraldehyde:NAD+ oxidoreductase (rxn01286_c0), EC 1.2.1.3
   H2O + NAD + D-Glyceraldehyde -> NADH + 2 H+ + Glycerate  (cytosol)
   Genes: bin33.fa_assembly.RAST.CDS.733 and bin33.fa_assembly.RAST.CDS.733_mRNA